Pathway: Bacterial secretion system - Brucella suis VBI22
KEGG pathway bsv03070
Organism: Brucella suis VBI22 (Prokaryotes > Bacteria > Alphaproteobacteria > Brucella)
The steps and any description are KEGG's general ones. This genome's genes are matched to them by orthology.
Class: Environmental Information Processing > Membrane transport

[Genes]
  BSVBI22_A0941: outer membrane efflux family protein [K12340]
  BSVBI22_A0887: SecD/SecF family protein-export membrane protein [K12257]
  BSVBI22_A1320: bifunctional preprotein translocase subunit SecD/SecF [K12257]
  secE (BSVBI22_A1246): preprotein translocase subunit SecE [K03073]
  secG (BSVBI22_A1133): preprotein translocase subunit SecG [K03075]
  secY (BSVBI22_A1209): preprotein translocase subunit SecY [K03076]
  BSVBI22_A0886: preprotein translocase, YajC subunit [K03210]
  BSVBI22_B1014: putative inner membrane protein translocase component YidC [K03217]
  secA (BSVBI22_A1941): preprotein translocase subunit SecA [K03070; EC 7.4.2.8]
  ftsY (BSVBI22_A1930): signal recognition particle-docking protein FtsY [K03110]
  secB (BSVBI22_A2068): preprotein translocase subunit SecB [K03071]
  ffh (BSVBI22_A1822): signal recognition particle protein [K03106; EC 3.6.5.4]
  tatA (BSVBI22_A0878): twin arginine translocase protein [K03116]
  BSVBI22_A0879: sec-independent translocase [K03117]
  tatC (BSVBI22_A0880): Sec-independent protein translocase protein TatC [K03118]
  BSVBI22_B0069: type IV secretion system protein VirB1 [K03194]
  BSVBI22_B0068: type IV secretion system protein VirB2 [K03197]
  BSVBI22_B0067: type IV secretion system protein VirB3 [K03198]
  BSVBI22_B0065: type IV secretion system protein VirB5 [K03200]
  BSVBI22_B0063: type IV secretion system protein VirB7 [K03202]
  BSVBI22_B0061: type IV secretion system protein VirB9 [K03204]
  BSVBI22_B0064: type IV secretion system protein VirB6 [K03201]
  BSVBI22_B0062: type IV secretion system protein VirB8 [K03203]
  BSVBI22_B0060: type IV secretion system protein VirB10 [K03195]
  BSVBI22_B0066: type IV secretion system protein VirB4 [K03199; EC 7.4.2.8]
  BSVBI22_B0059: type IV secretion system protein VirB11 [K03196; EC 7.4.2.8]
